One subsystem of EMBL GEMs Kallipyga massiliensis ph2, a genome-scale metabolic model of Kallipyga massiliensis ph2: 3 reactions and 2 genes.
The model file names no subsystems; reactions are grouped by the subsystem or pathway that their identifiers have in BiGG, VMH, KEGG or MetaCyc, so a group may be only a fragment of its pathway.

1. 3-oxoacid CoA-transferase (Succinyl-CoA: acetoacetate), EC 2.8.3.5
   Acetoacetate + Succinyl-CoA -> Acetoacetyl-CoA + Succinate  (cytosol)
   Genes: WP_019133948.1

2. Fumarate reductase / succinate dehydrogenase (irreversible) (periplasmic, membrane potential dissipating)
   Menaquinone 8 [cytosol] + Succinate [cytosol] + 2 H+ [periplasm] -> Fumarate [cytosol] + 2 H+ [cytosol] + Menaquinol 8 [cytosol]

3. Pyruvate,phosphate dikinase., EC 2.7.9.1
   ATP + Phosphate + Pyruvate -> AMP + H+ + Phosphoenolpyruvate + Diphosphate  (cytosol)
   Genes: WP_019134683.1

Genes: WP_019133948.1, WP_019134683.1

Subsystem: Central Metabolism